MetaCyc:gamma-glutamyl cycle (plant pathway) in an organism or community that the file does not name
Subsystem of Model Exported from COBRA Toolbox (emilpaulitz/PCM), a genome-scale metabolic model of an organism or community that the file does not name. It holds 4 reactions and 4 genes.

1. L-cysteinylglycine dipeptidase, EC 3.4.11.1, 3.4.11.2, 3.4.11.23, 3.4.13.-
   H2O, water + Cys-Gly + 0.143914 prot_Q8RX72 → Glycine + Cysteine  (chloroplast)
   Genes: At4g30910
   Note: Imported from aragem model, gpr from Uniprot

2. gamma-L-glutamyl-L-cysteine:glycine ligase (ADP-forming), EC 6.3.2.3
   Adenosine 5-triphosphate + Glycine + gamma-L-Glutamyl-L-cysteine + 1.06773 prot_P46416 → Adenosine 5-diphosphate + Orthophosphate + Glutathione + 2 H+, proton  (chloroplast)
   Genes: At5g27380
   Note: Imported from aragem model, gpr from Uniprot

3. L-glutamate:L-cysteine gamma-ligase (ADP-forming), EC 6.3.2.2
   Adenosine 5-triphosphate + Glutamate + Cysteine + 2.0498 prot_G01058 → Adenosine 5-diphosphate + Orthophosphate + gamma-L-Glutamyl-L-cysteine  (chloroplast)
   Genes: ATAre_6_4G30090

4. L-cysteinylglycine dipeptidase, EC 3.4.11.1, 3.4.11.2, 3.4.11.23, 3.4.13.-
   H2O, water + Cys-Gly + 0.143954 prot_Q944P7 → Glycine + Cysteine  (chloroplast)
   Genes: At4g30920
   Note: Imported from aragem model, gpr from Uniprot